Results_151006_Aerobic_0.25_iMM904_NADcorrected_1127_FTHFLm_g (tlawrence3/Tasmanian-Devil): Methylglyoxal Metabolism
Organism: Saccharomyces cerevisiae S288C
4 reactions and 4 genes.
The model file names no subsystems; reactions are grouped by the subsystem or pathway that their identifiers have in BiGG, VMH, KEGG or MetaCyc, so a group may be only a fragment of its pathway.

1. Methylglyoxal synthase (R_MGSA), EC 4.2.3.3
   Dihydroxyacetone_phosphate => Methylglyoxal + Phosphate  (cytosol)

2. L-Lactaldehyde:NADP+ 1-oxidoreductase (R_LALDO3), EC 1.1.1.283, 1.2.1.49
   H + Methylglyoxal + Nicotinamide adenine dinucleotide phosphate reduced => L_Lactaldehyde + NADP+  (cytosol)
   Genes: GRE2 [YOL151W] or GRE3 [YHR104W]

3. Lactoylglutathione lyase (R_LGTHL), EC 4.4.1.5
   Reduced_glutathione + Methylglyoxal => R S Lactoylglutathione  (cytosol)
   Genes: GLO1 [YML004C]

4. Hydroxyacylglutathione hydrolase (R_GLYOX), EC 3.1.2.6
   H2O + R S Lactoylglutathione => Reduced_glutathione + H + D_Lactate  (cytosol)
   Genes: GLO2 [YDR272W]

Genes: GLO2, GRE2, GRE3, GLO1